iTgon (maureencarey/paradigm), a genome-scale metabolic model of an organism or community that the file does not name: subsystems with one or two reactions
The model file names no subsystems; reactions are grouped by the subsystem or pathway that their identifiers have in BiGG, VMH, KEGG or MetaCyc, so a group may be only a fragment of its pathway.

- CO2 + 5,10-Methylenetetrahydrofolate + NADH + Ammonium => Glycine + NAD+ + 5,6,7,8-Tetrahydrofolate in the cytoplasm. Glycine cleavage system, cytosol (EC 1.4.4.2, 1.8.1.4, 2.1.2.10), no gene assigned.
Subsystem: Nitrogen metabolism

- NADP+ [mitochondrion] => NADP+ [cytoplasm]. NADP Transport from mitochondria to cytosol, no gene assigned.
Subsystem: Transport, cytosol

- 2 Ferrocytochrome c C42H50FeN8O6S2 [cytoplasm] + 6 H+ [cytoplasm] + 0.5 O2 [cytoplasm] => 2 Ferricytochrome c C42H50FeN8O6S2 [cytoplasm] + H2O [cytoplasm] + 4 H+ [extracellular]. Cytochrome c oxidase  He   2 (EC 1.9.3.1), no gene assigned.
- 2 Ferricytochrome c C42H50FeN8O6S2 [cytoplasm] + H+ [cytoplasm] + Menaquinol 7 [cytoplasm] => 2 Ferrocytochrome c C42H50FeN8O6S2 [cytoplasm] + 3 H+ [extracellular] + Menaquinone 7 [cytoplasm]. Cytochrome c reductase  menaquinol 7 3 protons, no gene assigned.
Subsystem: Membrane bioenergetics

- Isocitrate + NAD+ => 2-Oxoglutarate + CO2 + NADH in the cytoplasm. Isocitrate dehydrogenase (NAD) (EC 1.1.1.286, 1.1.1.41), no gene assigned.
Subsystem: Citrate cycle (TCA cycle)

- NAD+ + D-Sorbitol => D-Glucose + H+ + NADH in the cytoplasm. Aldehyde Reductase (EC 1.1.1.21), no gene assigned.
- D-Glucose + H+ + NADP+ => NADPH + D-Sorbitol in the cytoplasm. SBTR (EC 1.1.1.2, 1.1.1.19, 1.1.1.72, 1.1.1.21), no gene assigned.
Subsystem: Fructose and mannose metabolism

- H2O + 2 H+ + Urea CH4N2O => CO2 + 2 Ammonium in the cytoplasm. Urease (EC 3.5.1.5), no gene assigned.
- ATP + Creatine cytosol => ADP + H+ + Phosphocreatine in the cytoplasm. ATP Creatine kinase (c) (EC 2.7.3.2), no gene assigned.
Subsystem: UREA CYCLE

- CO2 + H2O => H+ + Bicarbonate in the cytoplasm. HCO3 equilibration reaction (EC 4.2.1.1), no gene assigned.
- 4-Hydroxybutanoyl-CoA => H2O + Vinylacetyl-CoA in the cytoplasm. 4-hydroxybutanoyl-CoA dehydratase, no gene assigned.
Subsystem: Butanoate metabolism

- Glyceraldehyde 3-phosphate + L_Glutamine + D-Ribulose 5-phosphate <=> L_Glutamate + Pyridoxal 5'-phosphate in the cytoplasm. rxn05144, no gene assigned.
- Pyridoxamine + Pyruvate => L_Alanine + Pyridoxal in the cytoplasm. Pyridoxamine-pyruvic transaminase, no gene assigned.
Subsystem: Vitamin B6 metabolism

- ATP [cytoplasm] + Phosphate [mitochondrion] => ATP [mitochondrion] + Phosphate [cytoplasm]. Facilitated diffusion, no gene assigned.
Subsystem: Purine catabolism

- 4.5 H+ [cytoplasm] + NADH [cytoplasm] + Ubiquinone-8 [cytoplasm] => 3.5 H+ [extracellular] + NAD+ [cytoplasm] + Ubiquinol-8 [cytoplasm]. NADH dehydrogenase (ubiquinone-8 & 3.5 protons) (EC 1.6.5.3), no gene assigned.
Subsystem: Oxidoreduction of electron transfer metabolites

- Formaldehyde + H+ + NADPH + Sarcosine => N,N-Dimethylglycine + H2O + NADP+ in the cytoplasm. N, N-Dimethylglycine:Electron-Transfer Flavoprotein Oxidoreductase (Demethylating), no gene assigned.
Subsystem: Glycine, serine, alanine, and threonine metabolism

- 2-Dehydropantoate => 3-Methyl-2-oxobutanoate + Formaldehyde in the cytoplasm. 2-dehydropantoate formaldehyde-lyase (3-methyl-2-oxobutanoate-forming) (EC 4.1.2.12, 2.1.2.11), no gene assigned.
Subsystem: Pantothenate and CoA biosynthesis

- S-Adenosyl-L-homocysteine + N,N-Dimethylglycine + H+ => S-Adenosyl-L-methionine + Sarcosine in the cytoplasm. S-Adenosyl-L-Methionine:Sarcosine N-Methyltransferase, no gene assigned.
Subsystem: Methionine and cysteine metabolism

- L_Serine + 5,6,7,8-Tetrahydrofolate <=> Glycine + H2O + 5,10-Methylenetetrahydrofolate in the cytoplasm. Glycine hydroxymethyltransferase, reversible (EC 2.1.2.1), no gene assigned.
- ATP + (R)-Glycerate => D-Glycerate 2-phosphate + ADP + H+ in the cytoplasm. Glycerate kinase (EC 2.7.1.31, 2.7.1.165), no gene assigned.
Subsystem: Glycine and Serine Metabolism

- 2 H2O + Ammonium + 0.5 O2 + Pyridoxal => 2 Hydrogen peroxide + Pyridoxamine in the cytoplasm. Pyridoxal oxidase (EC 1.4.3.5), no gene assigned.
Subsystem: Pyridoxine Metabolism

- 2-Oxoglutarate + L-Glutamine + H+ + NADH => 2 L-Glutamate + NAD+ in the mitochondrion. Glutamate synthetase (NADH), mitochondria, no gene assigned.
- L-Glutamate + H+ => 4-Aminobutanoate + CO2 in the mitochondrion. Glutamate decarboxylase (EC 4.1.1.15), no gene assigned.
Subsystem: Amino acid metabolism: Alanine, Aspartate and Glutamate metabolism

- (R)-Pantothenate [extracellular] => (R)-Pantothenate [cytoplasm]. Transport of (R)-Pantothenate, no gene assigned.
- Succinate [extracellular] => Succinate [cytoplasm]. Succinate transport via diffusion, no gene assigned.
Subsystem: Transport of unknown mechanism

- Dihydroxyacetone phosphate + D-Erythrose 4-phosphate => Sedoheptulose 1,7-bisphosphate in the cytoplasm. Sedoheptulose 1,7-bisphosphate D-glyceraldehyde-3-phosphate-lyase (EC 4.1.2.13), no gene assigned.
- H+ + NADPH + Oxaloacetate => L-Malate + NADP+ in the cytoplasm. Malate dehydrogenase (NADP+) (EC 1.1.1.299, 1.1.1.82), no gene assigned.
Subsystem: Carbon fixation

- Acetyl-CoA + Glyoxylate + H2O => CoA + H+ + L-Malate in the mitochondrion. Malate synthase, mitochondrial (EC 2.3.3.9), no gene assigned.
Subsystem: Glyoxylate metabolism;Pyruvate metabolism

- Glyceraldehyde 3-phosphate + L_Glutamine + Alpha-D-Ribose 5-phosphate => L_Glutamate + 3 H2O + H+ + Phosphate + Pyridoxal 5'-phosphate in the cytoplasm. Pyridoxal-5-phosphate synthase, no gene assigned.
- L_Alanine + H2O + NAD+ => H+ + NADH + Ammonium + Pyruvate in the cytoplasm. L-alanine dehydrogenase (EC 1.4.1.1), no gene assigned.
Subsystem: Amino Acid Metabolism

- Phosphoenolpyruvate => Pyruvate + Sucrose 6-phosphate in the cytoplasm. Sucrose transport via PEP:Pyr  (periplasm), no gene assigned.
Subsystem: Transport, Inner Membrane

- H2O + triacylglycerols (total) => Rtotal c + diacylglycerols (total) + H+ in the cytoplasm. triacylglycerol lipase, no gene assigned.
Subsystem: Triacylglycerol Synthesis

- CoA + 2 Oxidized ferredoxin + 3 H+ + Pyruvate => Acetyl-CoA + CO2 + 2 Reduced ferredoxin in the cytoplasm. Pyruvate synthase (EC 1.2.7.1, 1.2.7.11), no gene assigned.
Subsystem: Pyruvate metabolism;CO2 fixation

- ATP + D-Ribulose 5-phosphate => ADP + H+ + D-Ribulose 1,5-bisphosphate in the cytoplasm. Phosphoribulokinase (EC 2.7.1.19), no gene assigned.
- D-Fructose 6-phosphate + Phosphate => Acetyl phosphate + D-Erythrose 4-phosphate + H2O in the cytoplasm. Phosphoketolase (fructose-6-phosphate utilizing), no gene assigned.
Subsystem: Calvin cycle/Pentose phosphate pathway

- 3 H2O + Hydrogen sulfide + 3 NADP+ => 4 H+ + 3 NADPH + Sulfite in the cytoplasm. Sulfite reductase  NADPH2 (EC 1.8.1.2), no gene assigned.
Subsystem: Phosphate and sulfur

- Acetyl phosphate + H2O => Acetate + H+ + Phosphate in the cytoplasm. Acylphosphatase (2) (EC 3.6.1.7), no gene assigned.
Subsystem: Pyruvate Met

- AMP + ATP => 2 ADP in the mitochondrion. Adenylate kinase  mitochondrial (EC 2.7.4.3), no gene assigned.
Subsystem: Purine metabolism

- 6 Reduced ferredoxin + 7 H+ + Sulfite => 6 Oxidized ferredoxin + 3 H2O + Hydrogen sulfide in the cytoplasm. Ferredoxin-sulfite reductase, no gene assigned.
Subsystem: Amino acid metabolism: Cysteine and Methionine metabolism

- Alpha-D-Ribose 5-phosphate + Uracil <=> H2O + Pseudouridine 5 phosphate C9H11N2O9P in the cytoplasm. YUMP synthetase, no gene assigned.
Subsystem: Purine and Pyrimidine Biosynthesis

- 2 H+ + Alpha-D-Ribose 5-phosphate + Uracil => H2O + Pseudouridine 5 phosphate C9H11N2O9P in the cytoplasm. Pseudouridylate synthase, no gene assigned.
Subsystem: Translation

- H+ + Methylglyoxal + NADPH => L-Lactaldehyde + NADP+ in the cytoplasm. L-Lactaldehyde:NADP+ 1-oxidoreductase (EC 1.2.1.49, 1.1.1.283), no gene assigned.
- Reduced glutathione + Methylglyoxal => (R)-S-Lactoylglutathione in the cytoplasm. Lactoylglutathione lyase (EC 4.4.1.5), no gene assigned.
Subsystem: Methylglyoxal Metabolism

- Glyoxylate + H+ + NADH => Glycolate + NAD+ in the mitochondrion. Glycerate dehydrogenase, no gene assigned.
Subsystem: Glyoxylate cycle; TCA cycle; Dicarboxylate metabolism

- Beta-1,3/1,4-glucan (Barley, n=1500, Glc beta1->3,4 Glc) + 249 H2O => 250 Beta-1,3/1,4-glucan (Barley, n=6, Glc beta1->3,4 Glc) in the extracellular. Glucan hydrolysis by beta-1,4- and beta-1,3 glucosidase, no gene assigned.
- Beta-1,3/1,4-glucan (Barley, n=6, Glc beta1->3,4 Glc) + 5 H2O => 6 D-Glucose in the cytoplasm. Glucan hydrolysis by beta-1,4- and beta-1,3 glucosidase, no gene assigned.
Subsystem: Glucan Metabolism

- proteinSS + Reduced thioredoxin => proteinSHSH + Oxidized thioredoxin in the cytoplasm. Hydrogen peroxide reductase (thioredoxin) (EC 1.11.1.15), no gene assigned.
Subsystem: Cofactor and Prosthetic Group Metabolism

- Glyoxylate + H+ + NADPH => Glycolate + NADP+ in the mitochondrion. Glycolate dehydrogenase (NADP), mitochondrial (EC 1.1.1.79), no gene assigned.
- 2-Hydroxy-3-oxopropanoate + H+ + NADPH => (R)-Glycerate + NADP+ in the cytoplasm. Tartronate semialdehyde reductase (NADP), no gene assigned.
Subsystem: Glyoxylate and dicarboxylate metabolism

- 1-hexadecanoyl-sn-glycerol 3-phosphate + Palmitoyl-CoA (n-C16:0CoA) => CoA + 1,2-dihexadecanoyl-sn-glycerol 3-phosphate in the cytoplasm. 1-Hexadecanoyl-sn-glycerol-3-phosphate O-acyltransferase (C16:0) (CoA Substrate), no gene assigned.
Subsystem: Phosphoglycerolipid metabolism

- Glycerol 3-phosphate + Palmitoyl-CoA (n-C16:0CoA) => 1-hexadecanoyl-sn-glycerol 3-phosphate + CoA in the cytoplasm. Glycerol-3-phosphate: acyl-coa acyltransferase (16:0) (EC 2.3.1.15), no gene assigned.
Subsystem: Glycerolipid metabolism

- 2 Reduced ferredoxin + 2 H+ + Oxidized thioredoxin => 2 Oxidized ferredoxin + Reduced thioredoxin in the cytoplasm. Thioredoxin:ferredoxin reductase, no gene assigned.
Subsystem: Photosynthesis/respiration

- 2 Reduced ferredoxin + H+ + NADP+ => 2 Oxidized ferredoxin + NADPH in the mitochondrion. Ferredoxin:NADP reductase, no gene assigned.
Subsystem: Cofactor biosynthesis: Regeneration

- D-Glucarate [extracellular] => D-Glucarate [cytoplasm]. Transport by Glut-5 Transporter into Extracellular Space, no gene assigned.
Subsystem: Lipid Metabolism

- H+ + NADH + Oxaloacetate => L-Malate + NAD+ in the cytoplasm. MDHi2 (EC 1.1.1.299, 1.1.1.37), no gene assigned.
- L-Malate + NADP+ => H+ + NADPH + Oxaloacetate in the cytoplasm. MDHy (EC 1.1.1.299, 1.1.1.82), no gene assigned.
Subsystem: Vitamins & Cofactor Biosynthesis

- H+ [cytoplasm] + NADH [mitochondrion] + NADP+ [mitochondrion] => H+ [mitochondrion] + NAD+ [mitochondrion] + NADPH [mitochondrion]. NAD(P) transhydrogenase (EC 1.6.1.5, 1.6.1.2), no gene assigned.
Subsystem: NAD Metabolism

- 2 ATP + 1D myo Inositol 1 4 5 trisphosphate => 2 ADP + 2 H+ + 1D myo Inositol 1 3 4 5 6 pentakisphosphate in the cytoplasm. Inositol-polyphosphate multikinase, no gene assigned.
Subsystem: Inositol phosphate metabolism

- H+ + NADPH + Trans-Oct-2-enoyl-CoA => NADP+ + Octanoyl-CoA (n-C8:0CoA) in the cytoplasm. Trans-2-enoyl-CoA reductase (NADPH) (C8:0) (EC 1.3.1.38, 1.3.1.8), no gene assigned.
- H+ + NADPH + Trans-Tetradec-2-enoyl-CoA => NADP+ + Tetradecanoyl-CoA (n-C14:0CoA) in the cytoplasm. Trans-2-enoyl-CoA reductase (NADPH) (C14:0) (EC 1.3.1.38, 1.3.1.8), no gene assigned.
Subsystem: Fatty acid elongation in mitochondria

- 3 H+ + Malonyl CoA + 2 NADPH + Palmitoyl-CoA (n-C16:0CoA) => CO2 + CoA + H2O + 2 NADP+ + Stearoyl-CoA (n-C18:0CoA) in the cytoplasm. Fatty acyl CoA synthase  n C180CoA (EC 2.3.1.86), no gene assigned.
Subsystem: Fatty acid elongation

- L_Asparagine + H2O + H+ => L_Aspartate + Ammonium in the cytoplasm. Asparaginase (EC 3.5.1.1, 3.5.5.4, 3.5.1.38), no gene assigned.
Subsystem: Alanine and aspartate metabolism;Nitrogen metabolism

- H2O + Stearoyl-CoA (n-C18:0CoA) => CoA + H+ + Octadecanoate (n-C18:0) in the cytoplasm. Fatty-acid-CoA thioesterase (octadecanoate) (EC 3.1.2.2), no gene assigned.
Subsystem: Cell Envelope Biosynthesis

- H2O + Urocanate => 4-Imidazolone-5-propanoate + H+ in the cytoplasm. Urocanase (EC 4.2.1.49), no gene assigned.
Subsystem: Nitrogen metabolism;Histidine metabolism

- 5-Methylthioadenosine + H+ + Spermine => S-Adenosylmethioninamine + Spermidine in the cytoplasm. S-adenosylmethioninamine:spermidine 3-aminopropyltransferase (EC 2.5.1.22, 2.5.1.16), no gene assigned.
Subsystem: beta-Alanine metabolism

- Cysteamine + O2 => H+ + Hypotaurine; 2-Aminoethanesulfinic acid in the cytoplasm. Cysteamine oxygenase (EC 1.13.11.19), no gene assigned.
- 2 H+ + 2 Hypotaurine; 2-Aminoethanesulfinic acid + O2 => 2 Taurine in the cytoplasm. Hypotaurine oxidase, no gene assigned.
Subsystem: Taurine and hypotaurine metabolism

- H2O + Pantetheine 4'-phosphate => Phosphate + Pantetheine in the cytoplasm. Phosphatase (pan4p) (EC 3.1.3.-), no gene assigned.
- H2O + Pantetheine => Cysteamine + (R)-Pantothenate in the cytoplasm. Hydrolase Class   RXN R02973 (EC 3.5.1.92), no gene assigned.
Subsystem: CoA Catabolism

- Aminoacetaldehyde + H2O + NAD+ => Glycine + 2 H+ + NADH in the cytoplasm. Aminoacetaldehyde oxidation, no gene assigned.
Subsystem: Sulfur metabolism

- CoA + H2O => 2 H+ + Pantetheine 4'-phosphate + Adenosine 3',5'-bisphosphate in the cytoplasm. Acyl Carrier Protein Synthase (EC 3.6.1.-), no gene assigned.
Subsystem: Vitamins and Cofactor Biosynthesis

- S-Adenosyl-L-homocysteine + H2O => Adenosine + L-Homocysteine in the cytoplasm. Adenosylhomocysteinase (EC 3.3.1.1), no gene assigned.
- 5-Methyltetrahydrofolate + L-Homocysteine => L_Methionine + 5,6,7,8-Tetrahydrofolate in the cytoplasm. Methionine synthase (EC 2.1.1.13), no gene assigned.
Subsystem: Methionine Metabolism

- 5,6-Dimethylbenzimidazole + H2O + Ammonium + Nicotinate D-ribonucleotide + 3 O2 => 3 Formate + 5 H+ + Phosphate + Riboflavin C17H20N4O6 in the cytoplasm. Dimethylbenzimidazole-riboflavin conversion, no gene assigned.
Subsystem: Riboflavin metabolism